# Inactive pancreatic lipase-related protein 1 (gene PNLIPRP1, UniProt P54315, HMDBP00229); also called PL-RP1 (part 23 of 28)

Organism: Homo sapiens

## Associated metabolites
TG(20:2n6/20:5(5Z,8Z,11Z,14Z,17Z)/20:2n6); TG(20:2n6/20:5(5Z,8Z,11Z,14Z,17Z)/20:3n6); TG(20:2n6/20:5(5Z,8Z,11Z,14Z,17Z)/20:4(5Z,8Z,11Z,14Z)); TG(20:2n6/20:5(5Z,8Z,11Z,14Z,17Z)/22:2(13Z,16Z)); TG(20:2n6/20:5(5Z,8Z,11Z,14Z,17Z)/22:4(7Z,10Z,13Z,16Z)); TG(20:2n6/20:5(5Z,8Z,11Z,14Z,17Z)/22:5(4Z,7Z,10Z,13Z,16Z)); TG(20:2n6/20:5(5Z,8Z,11Z,14Z,17Z)/18:3(9Z,12Z,15Z)); TG(20:2n6/20:5(5Z,8Z,11Z,14Z,17Z)/18:4(6Z,9Z,12Z,15Z)); TG(20:2n6/20:5(5Z,8Z,11Z,14Z,17Z)/20:4(8Z,11Z,14Z,17Z)); TG(20:2n6/20:5(5Z,8Z,11Z,14Z,17Z)/20:5(5Z,8Z,11Z,14Z,17Z)); TG(20:2n6/20:5(5Z,8Z,11Z,14Z,17Z)/22:5(7Z,10Z,13Z,16Z,19Z)); TG(20:2n6/20:5(5Z,8Z,11Z,14Z,17Z)/22:6(4Z,7Z,10Z,13Z,16Z,19Z)); TG(20:2n6/20:5(5Z,8Z,11Z,14Z,17Z)/O-18:0); TG(20:2n6/22:5(7Z,10Z,13Z,16Z,19Z)/20:2n6); TG(20:2n6/22:5(7Z,10Z,13Z,16Z,19Z)/20:3n6); TG(20:2n6/22:5(7Z,10Z,13Z,16Z,19Z)/20:4(5Z,8Z,11Z,14Z)); TG(20:2n6/22:5(7Z,10Z,13Z,16Z,19Z)/22:2(13Z,16Z)); TG(20:2n6/22:5(7Z,10Z,13Z,16Z,19Z)/22:4(7Z,10Z,13Z,16Z)); TG(20:2n6/22:5(7Z,10Z,13Z,16Z,19Z)/22:5(4Z,7Z,10Z,13Z,16Z)); TG(20:2n6/22:5(7Z,10Z,13Z,16Z,19Z)/18:3(9Z,12Z,15Z)); TG(20:2n6/22:5(7Z,10Z,13Z,16Z,19Z)/18:4(6Z,9Z,12Z,15Z)); TG(20:2n6/22:5(7Z,10Z,13Z,16Z,19Z)/20:4(8Z,11Z,14Z,17Z)); TG(20:2n6/22:5(7Z,10Z,13Z,16Z,19Z)/20:5(5Z,8Z,11Z,14Z,17Z)); TG(20:2n6/22:5(7Z,10Z,13Z,16Z,19Z)/22:5(7Z,10Z,13Z,16Z,19Z)); TG(20:2n6/22:5(7Z,10Z,13Z,16Z,19Z)/22:6(4Z,7Z,10Z,13Z,16Z,19Z)); TG(20:2n6/22:5(7Z,10Z,13Z,16Z,19Z)/O-18:0); TG(20:2n6/22:6(4Z,7Z,10Z,13Z,16Z,19Z)/20:2n6); TG(20:2n6/22:6(4Z,7Z,10Z,13Z,16Z,19Z)/20:3n6); TG(20:2n6/22:6(4Z,7Z,10Z,13Z,16Z,19Z)/20:4(5Z,8Z,11Z,14Z)); TG(20:2n6/22:6(4Z,7Z,10Z,13Z,16Z,19Z)/22:2(13Z,16Z)); TG(20:2n6/22:6(4Z,7Z,10Z,13Z,16Z,19Z)/22:4(7Z,10Z,13Z,16Z)); TG(20:2n6/22:6(4Z,7Z,10Z,13Z,16Z,19Z)/22:5(4Z,7Z,10Z,13Z,16Z)); TG(20:2n6/22:6(4Z,7Z,10Z,13Z,16Z,19Z)/18:3(9Z,12Z,15Z)); TG(20:2n6/22:6(4Z,7Z,10Z,13Z,16Z,19Z)/18:4(6Z,9Z,12Z,15Z)); TG(20:2n6/22:6(4Z,7Z,10Z,13Z,16Z,19Z)/20:4(8Z,11Z,14Z,17Z)); TG(20:2n6/22:6(4Z,7Z,10Z,13Z,16Z,19Z)/20:5(5Z,8Z,11Z,14Z,17Z)); TG(20:2n6/22:6(4Z,7Z,10Z,13Z,16Z,19Z)/22:5(7Z,10Z,13Z,16Z,19Z)); TG(20:2n6/22:6(4Z,7Z,10Z,13Z,16Z,19Z)/22:6(4Z,7Z,10Z,13Z,16Z,19Z)); TG(20:2n6/22:6(4Z,7Z,10Z,13Z,16Z,19Z)/O-18:0); TG(20:2n6/O-18:0/20:2n6); TG(20:2n6/O-18:0/20:3n6); TG(20:2n6/O-18:0/20:4(5Z,8Z,11Z,14Z)); TG(20:2n6/O-18:0/22:2(13Z,16Z)); TG(20:2n6/O-18:0/22:4(7Z,10Z,13Z,16Z)); TG(20:2n6/O-18:0/22:5(4Z,7Z,10Z,13Z,16Z)); TG(20:2n6/O-18:0/18:3(9Z,12Z,15Z)); TG(20:2n6/O-18:0/18:4(6Z,9Z,12Z,15Z)); TG(20:2n6/O-18:0/20:4(8Z,11Z,14Z,17Z)); TG(20:2n6/O-18:0/20:5(5Z,8Z,11Z,14Z,17Z)); TG(20:2n6/O-18:0/22:5(7Z,10Z,13Z,16Z,19Z)); TG(20:2n6/O-18:0/22:6(4Z,7Z,10Z,13Z,16Z,19Z)); TG(20:3n6/14:0/20:3n6); TG(20:3n6/14:0/20:4(5Z,8Z,11Z,14Z)); TG(20:3n6/14:0/22:2(13Z,16Z)); TG(20:3n6/14:0/22:4(7Z,10Z,13Z,16Z)); TG(20:3n6/14:0/22:5(4Z,7Z,10Z,13Z,16Z)); TG(20:3n6/14:0/18:3(9Z,12Z,15Z)); TG(20:3n6/14:0/18:4(6Z,9Z,12Z,15Z)); TG(20:3n6/14:0/20:4(8Z,11Z,14Z,17Z)); TG(20:3n6/14:0/20:5(5Z,8Z,11Z,14Z,17Z)); TG(20:3n6/14:0/22:5(7Z,10Z,13Z,16Z,19Z)); TG(20:3n6/14:0/22:6(4Z,7Z,10Z,13Z,16Z,19Z)); TG(20:3n6/14:0/O-18:0); TG(20:3n6/15:0/20:3n6); TG(20:3n6/15:0/20:4(5Z,8Z,11Z,14Z)); TG(20:3n6/15:0/22:2(13Z,16Z)); TG(20:3n6/15:0/22:4(7Z,10Z,13Z,16Z)); TG(20:3n6/15:0/22:5(4Z,7Z,10Z,13Z,16Z)); TG(20:3n6/15:0/18:3(9Z,12Z,15Z)); TG(20:3n6/15:0/18:4(6Z,9Z,12Z,15Z)); TG(20:3n6/15:0/20:4(8Z,11Z,14Z,17Z)); TG(20:3n6/15:0/20:5(5Z,8Z,11Z,14Z,17Z)); TG(20:3n6/15:0/22:5(7Z,10Z,13Z,16Z,19Z)); TG(20:3n6/15:0/22:6(4Z,7Z,10Z,13Z,16Z,19Z)); TG(20:3n6/15:0/O-18:0); TG(20:3n6/16:0/20:3n6); TG(20:3n6/16:0/20:4(5Z,8Z,11Z,14Z)); TG(20:3n6/16:0/22:2(13Z,16Z)); TG(20:3n6/16:0/22:4(7Z,10Z,13Z,16Z)); TG(20:3n6/16:0/22:5(4Z,7Z,10Z,13Z,16Z)); TG(20:3n6/16:0/18:3(9Z,12Z,15Z)); TG(20:3n6/16:0/18:4(6Z,9Z,12Z,15Z)); TG(20:3n6/16:0/20:4(8Z,11Z,14Z,17Z)); TG(20:3n6/16:0/20:5(5Z,8Z,11Z,14Z,17Z)); TG(20:3n6/16:0/22:5(7Z,10Z,13Z,16Z,19Z)); TG(20:3n6/16:0/22:6(4Z,7Z,10Z,13Z,16Z,19Z)); TG(20:3n6/16:0/O-18:0); TG(20:3n6/18:0/20:3n6); TG(20:3n6/18:0/20:4(5Z,8Z,11Z,14Z)); TG(20:3n6/18:0/22:2(13Z,16Z)); TG(20:3n6/18:0/22:4(7Z,10Z,13Z,16Z)); TG(20:3n6/18:0/22:5(4Z,7Z,10Z,13Z,16Z)); TG(20:3n6/18:0/18:3(9Z,12Z,15Z)); TG(20:3n6/18:0/18:4(6Z,9Z,12Z,15Z)); TG(20:3n6/18:0/20:4(8Z,11Z,14Z,17Z)); TG(20:3n6/18:0/20:5(5Z,8Z,11Z,14Z,17Z)); TG(20:3n6/18:0/22:5(7Z,10Z,13Z,16Z,19Z)); TG(20:3n6/18:0/22:6(4Z,7Z,10Z,13Z,16Z,19Z)); TG(20:3n6/18:0/O-18:0); TG(20:3n6/20:0/20:3n6); TG(20:3n6/20:0/20:4(5Z,8Z,11Z,14Z)); TG(20:3n6/20:0/22:2(13Z,16Z)); TG(20:3n6/20:0/22:4(7Z,10Z,13Z,16Z)); TG(20:3n6/20:0/22:5(4Z,7Z,10Z,13Z,16Z)); TG(20:3n6/20:0/18:3(9Z,12Z,15Z)); TG(20:3n6/20:0/18:4(6Z,9Z,12Z,15Z)); TG(20:3n6/20:0/20:4(8Z,11Z,14Z,17Z)); TG(20:3n6/20:0/20:5(5Z,8Z,11Z,14Z,17Z)); TG(20:3n6/20:0/22:5(7Z,10Z,13Z,16Z,19Z)); TG(20:3n6/20:0/22:6(4Z,7Z,10Z,13Z,16Z,19Z)); TG(20:3n6/20:0/O-18:0); TG(20:3n6/22:0/20:3n6); TG(20:3n6/22:0/20:4(5Z,8Z,11Z,14Z)); TG(20:3n6/22:0/22:2(13Z,16Z)); TG(20:3n6/22:0/22:4(7Z,10Z,13Z,16Z)); TG(20:3n6/22:0/22:5(4Z,7Z,10Z,13Z,16Z)); TG(20:3n6/22:0/18:3(9Z,12Z,15Z)); TG(20:3n6/22:0/18:4(6Z,9Z,12Z,15Z)); TG(20:3n6/22:0/20:4(8Z,11Z,14Z,17Z)); TG(20:3n6/22:0/20:5(5Z,8Z,11Z,14Z,17Z)); TG(20:3n6/22:0/22:5(7Z,10Z,13Z,16Z,19Z)); TG(20:3n6/22:0/22:6(4Z,7Z,10Z,13Z,16Z,19Z)); TG(20:3n6/22:0/O-18:0); TG(20:3n6/24:0/20:3n6); TG(20:3n6/24:0/20:4(5Z,8Z,11Z,14Z)); TG(20:3n6/24:0/22:2(13Z,16Z)); TG(20:3n6/24:0/22:4(7Z,10Z,13Z,16Z)); TG(20:3n6/24:0/22:5(4Z,7Z,10Z,13Z,16Z)); TG(20:3n6/24:0/18:3(9Z,12Z,15Z)); TG(20:3n6/24:0/18:4(6Z,9Z,12Z,15Z)); TG(20:3n6/24:0/20:4(8Z,11Z,14Z,17Z)); TG(20:3n6/24:0/20:5(5Z,8Z,11Z,14Z,17Z)); TG(20:3n6/24:0/22:5(7Z,10Z,13Z,16Z,19Z)); TG(20:3n6/24:0/22:6(4Z,7Z,10Z,13Z,16Z,19Z)); TG(20:3n6/24:0/O-18:0); TG(20:3n6/14:1(9Z)/20:3n6); TG(20:3n6/14:1(9Z)/20:4(5Z,8Z,11Z,14Z)); TG(20:3n6/14:1(9Z)/22:2(13Z,16Z)); TG(20:3n6/14:1(9Z)/22:4(7Z,10Z,13Z,16Z)); TG(20:3n6/14:1(9Z)/22:5(4Z,7Z,10Z,13Z,16Z)); TG(20:3n6/14:1(9Z)/18:3(9Z,12Z,15Z)); TG(20:3n6/14:1(9Z)/18:4(6Z,9Z,12Z,15Z)); TG(20:3n6/14:1(9Z)/20:4(8Z,11Z,14Z,17Z)); TG(20:3n6/14:1(9Z)/20:5(5Z,8Z,11Z,14Z,17Z)); TG(20:3n6/14:1(9Z)/22:5(7Z,10Z,13Z,16Z,19Z)); TG(20:3n6/14:1(9Z)/22:6(4Z,7Z,10Z,13Z,16Z,19Z)); TG(20:3n6/14:1(9Z)/O-18:0); TG(20:3n6/16:1(9Z)/20:3n6); TG(20:3n6/16:1(9Z)/20:4(5Z,8Z,11Z,14Z)); TG(20:3n6/16:1(9Z)/22:2(13Z,16Z)); TG(20:3n6/16:1(9Z)/22:4(7Z,10Z,13Z,16Z)); TG(20:3n6/16:1(9Z)/22:5(4Z,7Z,10Z,13Z,16Z)); TG(20:3n6/16:1(9Z)/18:3(9Z,12Z,15Z)); TG(20:3n6/16:1(9Z)/18:4(6Z,9Z,12Z,15Z)); TG(20:3n6/16:1(9Z)/20:4(8Z,11Z,14Z,17Z)); TG(20:3n6/16:1(9Z)/20:5(5Z,8Z,11Z,14Z,17Z)); TG(20:3n6/16:1(9Z)/22:5(7Z,10Z,13Z,16Z,19Z)); TG(20:3n6/16:1(9Z)/22:6(4Z,7Z,10Z,13Z,16Z,19Z)); TG(20:3n6/16:1(9Z)/O-18:0); TG(20:3n6/18:1(11Z)/20:3n6); TG(20:3n6/18:1(11Z)/20:4(5Z,8Z,11Z,14Z)); TG(20:3n6/18:1(11Z)/22:2(13Z,16Z)); TG(20:3n6/18:1(11Z)/22:4(7Z,10Z,13Z,16Z)); TG(20:3n6/18:1(11Z)/22:5(4Z,7Z,10Z,13Z,16Z)); TG(20:3n6/18:1(11Z)/18:3(9Z,12Z,15Z)); TG(20:3n6/18:1(11Z)/18:4(6Z,9Z,12Z,15Z)); TG(20:3n6/18:1(11Z)/20:4(8Z,11Z,14Z,17Z)); TG(20:3n6/18:1(11Z)/20:5(5Z,8Z,11Z,14Z,17Z)); TG(20:3n6/18:1(11Z)/22:5(7Z,10Z,13Z,16Z,19Z)); TG(20:3n6/18:1(11Z)/22:6(4Z,7Z,10Z,13Z,16Z,19Z)); TG(20:3n6/18:1(11Z)/O-18:0); TG(20:3n6/18:1(9Z)/20:3n6); TG(20:3n6/18:1(9Z)/20:4(5Z,8Z,11Z,14Z)); TG(20:3n6/18:1(9Z)/22:2(13Z,16Z)); TG(20:3n6/18:1(9Z)/22:4(7Z,10Z,13Z,16Z)); TG(20:3n6/18:1(9Z)/22:5(4Z,7Z,10Z,13Z,16Z)); TG(20:3n6/18:1(9Z)/18:3(9Z,12Z,15Z)); TG(20:3n6/18:1(9Z)/18:4(6Z,9Z,12Z,15Z)); TG(20:3n6/18:1(9Z)/20:4(8Z,11Z,14Z,17Z)); TG(20:3n6/18:1(9Z)/20:5(5Z,8Z,11Z,14Z,17Z)); TG(20:3n6/18:1(9Z)/22:5(7Z,10Z,13Z,16Z,19Z)); TG(20:3n6/18:1(9Z)/22:6(4Z,7Z,10Z,13Z,16Z,19Z)); TG(20:3n6/18:1(9Z)/O-18:0); TG(20:3n6/20:1(11Z)/20:3n6); TG(20:3n6/20:1(11Z)/20:4(5Z,8Z,11Z,14Z)); TG(20:3n6/20:1(11Z)/22:2(13Z,16Z)); TG(20:3n6/20:1(11Z)/22:4(7Z,10Z,13Z,16Z)); TG(20:3n6/20:1(11Z)/22:5(4Z,7Z,10Z,13Z,16Z)); TG(20:3n6/20:1(11Z)/18:3(9Z,12Z,15Z)); TG(20:3n6/20:1(11Z)/18:4(6Z,9Z,12Z,15Z)); TG(20:3n6/20:1(11Z)/20:4(8Z,11Z,14Z,17Z)); TG(20:3n6/20:1(11Z)/20:5(5Z,8Z,11Z,14Z,17Z)); TG(20:3n6/20:1(11Z)/22:5(7Z,10Z,13Z,16Z,19Z)); TG(20:3n6/20:1(11Z)/22:6(4Z,7Z,10Z,13Z,16Z,19Z)); TG(20:3n6/20:1(11Z)/O-18:0); TG(20:3n6/20:3(5Z,8Z,11Z)/20:3n6); TG(20:3n6/20:3(5Z,8Z,11Z)/20:4(5Z,8Z,11Z,14Z)); TG(20:3n6/20:3(5Z,8Z,11Z)/22:2(13Z,16Z)); TG(20:3n6/20:3(5Z,8Z,11Z)/22:4(7Z,10Z,13Z,16Z)); TG(20:3n6/20:3(5Z,8Z,11Z)/22:5(4Z,7Z,10Z,13Z,16Z)); TG(20:3n6/20:3(5Z,8Z,11Z)/18:3(9Z,12Z,15Z)); TG(20:3n6/20:3(5Z,8Z,11Z)/18:4(6Z,9Z,12Z,15Z)); TG(20:3n6/20:3(5Z,8Z,11Z)/20:4(8Z,11Z,14Z,17Z)); TG(20:3n6/20:3(5Z,8Z,11Z)/20:5(5Z,8Z,11Z,14Z,17Z)); TG(20:3n6/20:3(5Z,8Z,11Z)/22:5(7Z,10Z,13Z,16Z,19Z)); TG(20:3n6/20:3(5Z,8Z,11Z)/22:6(4Z,7Z,10Z,13Z,16Z,19Z)); TG(20:3n6/20:3(5Z,8Z,11Z)/O-18:0); TG(20:3n6/22:1(13Z)/20:3n6); TG(20:3n6/22:1(13Z)/20:4(5Z,8Z,11Z,14Z)); TG(20:3n6/22:1(13Z)/22:2(13Z,16Z)); TG(20:3n6/22:1(13Z)/22:4(7Z,10Z,13Z,16Z)); TG(20:3n6/22:1(13Z)/22:5(4Z,7Z,10Z,13Z,16Z)); TG(20:3n6/22:1(13Z)/18:3(9Z,12Z,15Z)); TG(20:3n6/22:1(13Z)/18:4(6Z,9Z,12Z,15Z)); TG(20:3n6/22:1(13Z)/20:4(8Z,11Z,14Z,17Z)); TG(20:3n6/22:1(13Z)/20:5(5Z,8Z,11Z,14Z,17Z)); TG(20:3n6/22:1(13Z)/22:5(7Z,10Z,13Z,16Z,19Z)); TG(20:3n6/22:1(13Z)/22:6(4Z,7Z,10Z,13Z,16Z,19Z)); TG(20:3n6/22:1(13Z)/O-18:0); TG(20:3n6/24:1(15Z)/20:3n6); TG(20:3n6/24:1(15Z)/20:4(5Z,8Z,11Z,14Z)); TG(20:3n6/24:1(15Z)/22:2(13Z,16Z)); TG(20:3n6/24:1(15Z)/22:4(7Z,10Z,13Z,16Z)); TG(20:3n6/24:1(15Z)/22:5(4Z,7Z,10Z,13Z,16Z)); TG(20:3n6/24:1(15Z)/18:3(9Z,12Z,15Z)); TG(20:3n6/24:1(15Z)/18:4(6Z,9Z,12Z,15Z)); TG(20:3n6/24:1(15Z)/20:4(8Z,11Z,14Z,17Z)); TG(20:3n6/24:1(15Z)/20:5(5Z,8Z,11Z,14Z,17Z)); TG(20:3n6/24:1(15Z)/22:5(7Z,10Z,13Z,16Z,19Z)); TG(20:3n6/24:1(15Z)/22:6(4Z,7Z,10Z,13Z,16Z,19Z)); TG(20:3n6/24:1(15Z)/O-18:0); TG(20:3n6/18:2(9Z,12Z)/20:3n6); TG(20:3n6/18:2(9Z,12Z)/20:4(5Z,8Z,11Z,14Z)); TG(20:3n6/18:2(9Z,12Z)/22:2(13Z,16Z)); TG(20:3n6/18:2(9Z,12Z)/22:4(7Z,10Z,13Z,16Z)); TG(20:3n6/18:2(9Z,12Z)/22:5(4Z,7Z,10Z,13Z,16Z)); TG(20:3n6/18:2(9Z,12Z)/18:3(9Z,12Z,15Z)); TG(20:3n6/18:2(9Z,12Z)/18:4(6Z,9Z,12Z,15Z)); TG(20:3n6/18:2(9Z,12Z)/20:4(8Z,11Z,14Z,17Z)); TG(20:3n6/18:2(9Z,12Z)/20:5(5Z,8Z,11Z,14Z,17Z)); TG(20:3n6/18:2(9Z,12Z)/22:5(7Z,10Z,13Z,16Z,19Z)); TG(20:3n6/18:2(9Z,12Z)/22:6(4Z,7Z,10Z,13Z,16Z,19Z)); TG(20:3n6/18:2(9Z,12Z)/O-18:0); TG(20:3n6/18:3(6Z,9Z,12Z)/20:3n6); TG(20:3n6/18:3(6Z,9Z,12Z)/20:4(5Z,8Z,11Z,14Z)); TG(20:3n6/18:3(6Z,9Z,12Z)/22:2(13Z,16Z)); TG(20:3n6/18:3(6Z,9Z,12Z)/22:4(7Z,10Z,13Z,16Z)); TG(20:3n6/18:3(6Z,9Z,12Z)/22:5(4Z,7Z,10Z,13Z,16Z)); TG(20:3n6/18:3(6Z,9Z,12Z)/18:3(9Z,12Z,15Z)); TG(20:3n6/18:3(6Z,9Z,12Z)/18:4(6Z,9Z,12Z,15Z)); TG(20:3n6/18:3(6Z,9Z,12Z)/20:4(8Z,11Z,14Z,17Z)); TG(20:3n6/18:3(6Z,9Z,12Z)/20:5(5Z,8Z,11Z,14Z,17Z)); TG(20:3n6/18:3(6Z,9Z,12Z)/22:5(7Z,10Z,13Z,16Z,19Z)); TG(20:3n6/18:3(6Z,9Z,12Z)/22:6(4Z,7Z,10Z,13Z,16Z,19Z)); TG(20:3n6/18:3(6Z,9Z,12Z)/O-18:0); TG(20:3n6/20:2n6/20:3n6); TG(20:3n6/20:2n6/20:4(5Z,8Z,11Z,14Z)); TG(20:3n6/20:2n6/22:2(13Z,16Z)); TG(20:3n6/20:2n6/22:4(7Z,10Z,13Z,16Z)); TG(20:3n6/20:2n6/22:5(4Z,7Z,10Z,13Z,16Z)); TG(20:3n6/20:2n6/18:3(9Z,12Z,15Z)); TG(20:3n6/20:2n6/18:4(6Z,9Z,12Z,15Z)); TG(20:3n6/20:2n6/20:4(8Z,11Z,14Z,17Z)); TG(20:3n6/20:2n6/20:5(5Z,8Z,11Z,14Z,17Z)); TG(20:3n6/20:2n6/22:5(7Z,10Z,13Z,16Z,19Z)); TG(20:3n6/20:2n6/22:6(4Z,7Z,10Z,13Z,16Z,19Z)); TG(20:3n6/20:2n6/O-18:0); TG(20:3n6/20:3n6/20:3n6); TG(20:3n6/20:3n6/20:4(5Z,8Z,11Z,14Z)); TG(20:3n6/20:3n6/22:2(13Z,16Z)); TG(20:3n6/20:3n6/22:4(7Z,10Z,13Z,16Z)); TG(20:3n6/20:3n6/22:5(4Z,7Z,10Z,13Z,16Z)); TG(20:3n6/20:3n6/18:3(9Z,12Z,15Z)); TG(20:3n6/20:3n6/18:4(6Z,9Z,12Z,15Z)); TG(20:3n6/20:3n6/20:4(8Z,11Z,14Z,17Z)); TG(20:3n6/20:3n6/20:5(5Z,8Z,11Z,14Z,17Z)); TG(20:3n6/20:3n6/22:5(7Z,10Z,13Z,16Z,19Z)); TG(20:3n6/20:3n6/22:6(4Z,7Z,10Z,13Z,16Z,19Z)); TG(20:3n6/20:3n6/O-18:0); TG(20:3n6/20:4(5Z,8Z,11Z,14Z)/20:3n6); TG(20:3n6/20:4(5Z,8Z,11Z,14Z)/20:4(5Z,8Z,11Z,14Z)); TG(20:3n6/20:4(5Z,8Z,11Z,14Z)/22:2(13Z,16Z)); TG(20:3n6/20:4(5Z,8Z,11Z,14Z)/22:4(7Z,10Z,13Z,16Z)); TG(20:3n6/20:4(5Z,8Z,11Z,14Z)/22:5(4Z,7Z,10Z,13Z,16Z)); TG(20:3n6/20:4(5Z,8Z,11Z,14Z)/18:3(9Z,12Z,15Z)); TG(20:3n6/20:4(5Z,8Z,11Z,14Z)/18:4(6Z,9Z,12Z,15Z)); TG(20:3n6/20:4(5Z,8Z,11Z,14Z)/20:4(8Z,11Z,14Z,17Z)); TG(20:3n6/20:4(5Z,8Z,11Z,14Z)/20:5(5Z,8Z,11Z,14Z,17Z)); TG(20:3n6/20:4(5Z,8Z,11Z,14Z)/22:5(7Z,10Z,13Z,16Z,19Z)); TG(20:3n6/20:4(5Z,8Z,11Z,14Z)/22:6(4Z,7Z,10Z,13Z,16Z,19Z)); TG(20:3n6/20:4(5Z,8Z,11Z,14Z)/O-18:0); TG(20:3n6/22:2(13Z,16Z)/20:3n6); TG(20:3n6/22:2(13Z,16Z)/20:4(5Z,8Z,11Z,14Z)); TG(20:3n6/22:2(13Z,16Z)/22:2(13Z,16Z)); TG(20:3n6/22:2(13Z,16Z)/22:4(7Z,10Z,13Z,16Z)); TG(20:3n6/22:2(13Z,16Z)/22:5(4Z,7Z,10Z,13Z,16Z)); TG(20:3n6/22:2(13Z,16Z)/18:3(9Z,12Z,15Z)); TG(20:3n6/22:2(13Z,16Z)/18:4(6Z,9Z,12Z,15Z)); TG(20:3n6/22:2(13Z,16Z)/20:4(8Z,11Z,14Z,17Z)); TG(20:3n6/22:2(13Z,16Z)/20:5(5Z,8Z,11Z,14Z,17Z)); TG(20:3n6/22:2(13Z,16Z)/22:5(7Z,10Z,13Z,16Z,19Z)); TG(20:3n6/22:2(13Z,16Z)/22:6(4Z,7Z,10Z,13Z,16Z,19Z)); TG(20:3n6/22:2(13Z,16Z)/O-18:0); TG(20:3n6/22:4(7Z,10Z,13Z,16Z)/20:3n6); TG(20:3n6/22:4(7Z,10Z,13Z,16Z)/20:4(5Z,8Z,11Z,14Z)); TG(20:3n6/22:4(7Z,10Z,13Z,16Z)/22:2(13Z,16Z)); TG(20:3n6/22:4(7Z,10Z,13Z,16Z)/22:4(7Z,10Z,13Z,16Z)); TG(20:3n6/22:4(7Z,10Z,13Z,16Z)/22:5(4Z,7Z,10Z,13Z,16Z)); TG(20:3n6/22:4(7Z,10Z,13Z,16Z)/18:3(9Z,12Z,15Z)); TG(20:3n6/22:4(7Z,10Z,13Z,16Z)/18:4(6Z,9Z,12Z,15Z)); TG(20:3n6/22:4(7Z,10Z,13Z,16Z)/20:4(8Z,11Z,14Z,17Z)); TG(20:3n6/22:4(7Z,10Z,13Z,16Z)/20:5(5Z,8Z,11Z,14Z,17Z)); TG(20:3n6/22:4(7Z,10Z,13Z,16Z)/22:5(7Z,10Z,13Z,16Z,19Z)); TG(20:3n6/22:4(7Z,10Z,13Z,16Z)/22:6(4Z,7Z,10Z,13Z,16Z,19Z)); TG(20:3n6/22:4(7Z,10Z,13Z,16Z)/O-18:0); TG(20:3n6/22:5(4Z,7Z,10Z,13Z,16Z)/20:3n6); TG(20:3n6/22:5(4Z,7Z,10Z,13Z,16Z)/20:4(5Z,8Z,11Z,14Z)); TG(20:3n6/22:5(4Z,7Z,10Z,13Z,16Z)/22:2(13Z,16Z)); TG(20:3n6/22:5(4Z,7Z,10Z,13Z,16Z)/22:4(7Z,10Z,13Z,16Z)); TG(20:3n6/22:5(4Z,7Z,10Z,13Z,16Z)/22:5(4Z,7Z,10Z,13Z,16Z)); TG(20:3n6/22:5(4Z,7Z,10Z,13Z,16Z)/18:3(9Z,12Z,15Z)); TG(20:3n6/22:5(4Z,7Z,10Z,13Z,16Z)/18:4(6Z,9Z,12Z,15Z)); TG(20:3n6/22:5(4Z,7Z,10Z,13Z,16Z)/20:4(8Z,11Z,14Z,17Z)); TG(20:3n6/22:5(4Z,7Z,10Z,13Z,16Z)/20:5(5Z,8Z,11Z,14Z,17Z)); TG(20:3n6/22:5(4Z,7Z,10Z,13Z,16Z)/22:5(7Z,10Z,13Z,16Z,19Z)); TG(20:3n6/22:5(4Z,7Z,10Z,13Z,16Z)/22:6(4Z,7Z,10Z,13Z,16Z,19Z)); TG(20:3n6/22:5(4Z,7Z,10Z,13Z,16Z)/O-18:0); TG(20:3n6/18:3(9Z,12Z,15Z)/20:3n6); TG(20:3n6/18:3(9Z,12Z,15Z)/20:4(5Z,8Z,11Z,14Z)); TG(20:3n6/18:3(9Z,12Z,15Z)/22:2(13Z,16Z)); TG(20:3n6/18:3(9Z,12Z,15Z)/22:4(7Z,10Z,13Z,16Z)); TG(20:3n6/18:3(9Z,12Z,15Z)/22:5(4Z,7Z,10Z,13Z,16Z)); TG(20:3n6/18:3(9Z,12Z,15Z)/18:3(9Z,12Z,15Z)); TG(20:3n6/18:3(9Z,12Z,15Z)/18:4(6Z,9Z,12Z,15Z)); TG(20:3n6/18:3(9Z,12Z,15Z)/20:4(8Z,11Z,14Z,17Z)); TG(20:3n6/18:3(9Z,12Z,15Z)/20:5(5Z,8Z,11Z,14Z,17Z)); TG(20:3n6/18:3(9Z,12Z,15Z)/22:5(7Z,10Z,13Z,16Z,19Z)); TG(20:3n6/18:3(9Z,12Z,15Z)/22:6(4Z,7Z,10Z,13Z,16Z,19Z)); TG(20:3n6/18:3(9Z,12Z,15Z)/O-18:0); TG(20:3n6/18:4(6Z,9Z,12Z,15Z)/20:3n6); TG(20:3n6/18:4(6Z,9Z,12Z,15Z)/20:4(5Z,8Z,11Z,14Z)); TG(20:3n6/18:4(6Z,9Z,12Z,15Z)/22:2(13Z,16Z)); TG(20:3n6/18:4(6Z,9Z,12Z,15Z)/22:4(7Z,10Z,13Z,16Z)); TG(20:3n6/18:4(6Z,9Z,12Z,15Z)/22:5(4Z,7Z,10Z,13Z,16Z)); TG(20:3n6/18:4(6Z,9Z,12Z,15Z)/18:3(9Z,12Z,15Z)); TG(20:3n6/18:4(6Z,9Z,12Z,15Z)/18:4(6Z,9Z,12Z,15Z)); TG(20:3n6/18:4(6Z,9Z,12Z,15Z)/20:4(8Z,11Z,14Z,17Z)); TG(20:3n6/18:4(6Z,9Z,12Z,15Z)/20:5(5Z,8Z,11Z,14Z,17Z)); TG(20:3n6/18:4(6Z,9Z,12Z,15Z)/22:5(7Z,10Z,13Z,16Z,19Z)); TG(20:3n6/18:4(6Z,9Z,12Z,15Z)/22:6(4Z,7Z,10Z,13Z,16Z,19Z)); TG(20:3n6/18:4(6Z,9Z,12Z,15Z)/O-18:0); TG(20:3n6/20:4(8Z,11Z,14Z,17Z)/20:3n6); TG(20:3n6/20:4(8Z,11Z,14Z,17Z)/20:4(5Z,8Z,11Z,14Z)); TG(20:3n6/20:4(8Z,11Z,14Z,17Z)/22:2(13Z,16Z)); TG(20:3n6/20:4(8Z,11Z,14Z,17Z)/22:4(7Z,10Z,13Z,16Z)); TG(20:3n6/20:4(8Z,11Z,14Z,17Z)/22:5(4Z,7Z,10Z,13Z,16Z)); TG(20:3n6/20:4(8Z,11Z,14Z,17Z)/18:3(9Z,12Z,15Z)); TG(20:3n6/20:4(8Z,11Z,14Z,17Z)/18:4(6Z,9Z,12Z,15Z)); TG(20:3n6/20:4(8Z,11Z,14Z,17Z)/20:4(8Z,11Z,14Z,17Z)); TG(20:3n6/20:4(8Z,11Z,14Z,17Z)/20:5(5Z,8Z,11Z,14Z,17Z)); TG(20:3n6/20:4(8Z,11Z,14Z,17Z)/22:5(7Z,10Z,13Z,16Z,19Z)); TG(20:3n6/20:4(8Z,11Z,14Z,17Z)/22:6(4Z,7Z,10Z,13Z,16Z,19Z)); TG(20:3n6/20:4(8Z,11Z,14Z,17Z)/O-18:0); TG(20:3n6/20:5(5Z,8Z,11Z,14Z,17Z)/20:3n6); TG(20:3n6/20:5(5Z,8Z,11Z,14Z,17Z)/20:4(5Z,8Z,11Z,14Z)); TG(20:3n6/20:5(5Z,8Z,11Z,14Z,17Z)/22:2(13Z,16Z)); TG(20:3n6/20:5(5Z,8Z,11Z,14Z,17Z)/22:4(7Z,10Z,13Z,16Z)); TG(20:3n6/20:5(5Z,8Z,11Z,14Z,17Z)/22:5(4Z,7Z,10Z,13Z,16Z)); TG(20:3n6/20:5(5Z,8Z,11Z,14Z,17Z)/18:3(9Z,12Z,15Z)); TG(20:3n6/20:5(5Z,8Z,11Z,14Z,17Z)/18:4(6Z,9Z,12Z,15Z)); TG(20:3n6/20:5(5Z,8Z,11Z,14Z,17Z)/20:4(8Z,11Z,14Z,17Z)); TG(20:3n6/20:5(5Z,8Z,11Z,14Z,17Z)/20:5(5Z,8Z,11Z,14Z,17Z)); TG(20:3n6/20:5(5Z,8Z,11Z,14Z,17Z)/22:5(7Z,10Z,13Z,16Z,19Z)); TG(20:3n6/20:5(5Z,8Z,11Z,14Z,17Z)/22:6(4Z,7Z,10Z,13Z,16Z,19Z)); TG(20:3n6/20:5(5Z,8Z,11Z,14Z,17Z)/O-18:0); TG(20:3n6/22:5(7Z,10Z,13Z,16Z,19Z)/20:3n6); TG(20:3n6/22:5(7Z,10Z,13Z,16Z,19Z)/20:4(5Z,8Z,11Z,14Z)); TG(20:3n6/22:5(7Z,10Z,13Z,16Z,19Z)/22:2(13Z,16Z)); TG(20:3n6/22:5(7Z,10Z,13Z,16Z,19Z)/22:4(7Z,10Z,13Z,16Z)); TG(20:3n6/22:5(7Z,10Z,13Z,16Z,19Z)/22:5(4Z,7Z,10Z,13Z,16Z)); TG(20:3n6/22:5(7Z,10Z,13Z,16Z,19Z)/18:3(9Z,12Z,15Z)); TG(20:3n6/22:5(7Z,10Z,13Z,16Z,19Z)/18:4(6Z,9Z,12Z,15Z)); TG(20:3n6/22:5(7Z,10Z,13Z,16Z,19Z)/20:4(8Z,11Z,14Z,17Z)); TG(20:3n6/22:5(7Z,10Z,13Z,16Z,19Z)/20:5(5Z,8Z,11Z,14Z,17Z)); TG(20:3n6/22:5(7Z,10Z,13Z,16Z,19Z)/22:5(7Z,10Z,13Z,16Z,19Z)); TG(20:3n6/22:5(7Z,10Z,13Z,16Z,19Z)/22:6(4Z,7Z,10Z,13Z,16Z,19Z)); TG(20:3n6/22:5(7Z,10Z,13Z,16Z,19Z)/O-18:0); TG(20:3n6/22:6(4Z,7Z,10Z,13Z,16Z,19Z)/20:3n6); TG(20:3n6/22:6(4Z,7Z,10Z,13Z,16Z,19Z)/20:4(5Z,8Z,11Z,14Z)); TG(20:3n6/22:6(4Z,7Z,10Z,13Z,16Z,19Z)/22:2(13Z,16Z)); TG(20:3n6/22:6(4Z,7Z,10Z,13Z,16Z,19Z)/22:4(7Z,10Z,13Z,16Z)); TG(20:3n6/22:6(4Z,7Z,10Z,13Z,16Z,19Z)/22:5(4Z,7Z,10Z,13Z,16Z)); TG(20:3n6/22:6(4Z,7Z,10Z,13Z,16Z,19Z)/18:3(9Z,12Z,15Z)); TG(20:3n6/22:6(4Z,7Z,10Z,13Z,16Z,19Z)/18:4(6Z,9Z,12Z,15Z)); TG(20:3n6/22:6(4Z,7Z,10Z,13Z,16Z,19Z)/20:4(8Z,11Z,14Z,17Z)); TG(20:3n6/22:6(4Z,7Z,10Z,13Z,16Z,19Z)/20:5(5Z,8Z,11Z,14Z,17Z)); TG(20:3n6/22:6(4Z,7Z,10Z,13Z,16Z,19Z)/22:5(7Z,10Z,13Z,16Z,19Z)); TG(20:3n6/22:6(4Z,7Z,10Z,13Z,16Z,19Z)/22:6(4Z,7Z,10Z,13Z,16Z,19Z)); TG(20:3n6/22:6(4Z,7Z,10Z,13Z,16Z,19Z)/O-18:0); TG(20:3n6/O-18:0/20:3n6); TG(20:3n6/O-18:0/20:4(5Z,8Z,11Z,14Z)); TG(20:3n6/O-18:0/22:2(13Z,16Z)); TG(20:3n6/O-18:0/22:4(7Z,10Z,13Z,16Z)); TG(20:3n6/O-18:0/22:5(4Z,7Z,10Z,13Z,16Z)); TG(20:3n6/O-18:0/18:3(9Z,12Z,15Z)); TG(20:3n6/O-18:0/18:4(6Z,9Z,12Z,15Z)); TG(20:3n6/O-18:0/20:4(8Z,11Z,14Z,17Z)); TG(20:3n6/O-18:0/20:5(5Z,8Z,11Z,14Z,17Z)); TG(20:3n6/O-18:0/22:5(7Z,10Z,13Z,16Z,19Z)); TG(20:3n6/O-18:0/22:6(4Z,7Z,10Z,13Z,16Z,19Z)); TG(20:4(5Z,8Z,11Z,14Z)/14:0/22:2(13Z,16Z)); TG(20:4(5Z,8Z,11Z,14Z)/14:0/22:4(7Z,10Z,13Z,16Z)); TG(20:4(5Z,8Z,11Z,14Z)/14:0/22:5(4Z,7Z,10Z,13Z,16Z)); TG(20:4(5Z,8Z,11Z,14Z)/14:0/18:4(6Z,9Z,12Z,15Z)); TG(20:4(5Z,8Z,11Z,14Z)/14:0/20:4(8Z,11Z,14Z,17Z)); TG(20:4(5Z,8Z,11Z,14Z)/14:0/20:5(5Z,8Z,11Z,14Z,17Z)); TG(20:4(5Z,8Z,11Z,14Z)/14:0/22:5(7Z,10Z,13Z,16Z,19Z)); TG(20:4(5Z,8Z,11Z,14Z)/14:0/22:6(4Z,7Z,10Z,13Z,16Z,19Z)); TG(20:4(5Z,8Z,11Z,14Z)/14:0/O-18:0); TG(20:4(5Z,8Z,11Z,14Z)/15:0/20:4(5Z,8Z,11Z,14Z)); TG(20:4(5Z,8Z,11Z,14Z)/15:0/22:2(13Z,16Z)); TG(20:4(5Z,8Z,11Z,14Z)/15:0/22:4(7Z,10Z,13Z,16Z)); TG(20:4(5Z,8Z,11Z,14Z)/15:0/22:5(4Z,7Z,10Z,13Z,16Z)); TG(20:4(5Z,8Z,11Z,14Z)/15:0/18:3(9Z,12Z,15Z)); TG(20:4(5Z,8Z,11Z,14Z)/15:0/18:4(6Z,9Z,12Z,15Z)); TG(20:4(5Z,8Z,11Z,14Z)/15:0/20:4(8Z,11Z,14Z,17Z)); TG(20:4(5Z,8Z,11Z,14Z)/15:0/20:5(5Z,8Z,11Z,14Z,17Z)); TG(20:4(5Z,8Z,11Z,14Z)/15:0/22:5(7Z,10Z,13Z,16Z,19Z)); TG(20:4(5Z,8Z,11Z,14Z)/15:0/22:6(4Z,7Z,10Z,13Z,16Z,19Z)); TG(20:4(5Z,8Z,11Z,14Z)/15:0/O-18:0); TG(20:4(5Z,8Z,11Z,14Z)/16:0/20:4(5Z,8Z,11Z,14Z)); TG(20:4(5Z,8Z,11Z,14Z)/16:0/22:2(13Z,16Z)); TG(20:4(5Z,8Z,11Z,14Z)/16:0/22:4(7Z,10Z,13Z,16Z)); TG(20:4(5Z,8Z,11Z,14Z)/16:0/22:5(4Z,7Z,10Z,13Z,16Z)); TG(20:4(5Z,8Z,11Z,14Z)/16:0/18:4(6Z,9Z,12Z,15Z)); TG(20:4(5Z,8Z,11Z,14Z)/16:0/20:4(8Z,11Z,14Z,17Z)); TG(20:4(5Z,8Z,11Z,14Z)/16:0/20:5(5Z,8Z,11Z,14Z,17Z)); TG(20:4(5Z,8Z,11Z,14Z)/16:0/22:5(7Z,10Z,13Z,16Z,19Z)); TG(20:4(5Z,8Z,11Z,14Z)/16:0/O-18:0); TG(20:4(5Z,8Z,11Z,14Z)/18:0/20:4(5Z,8Z,11Z,14Z)); TG(20:4(5Z,8Z,11Z,14Z)/18:0/22:2(13Z,16Z)); TG(20:4(5Z,8Z,11Z,14Z)/18:0/22:4(7Z,10Z,13Z,16Z)); TG(20:4(5Z,8Z,11Z,14Z)/18:0/22:5(4Z,7Z,10Z,13Z,16Z)); TG(20:4(5Z,8Z,11Z,14Z)/18:0/18:4(6Z,9Z,12Z,15Z)); TG(20:4(5Z,8Z,11Z,14Z)/18:0/20:4(8Z,11Z,14Z,17Z)); TG(20:4(5Z,8Z,11Z,14Z)/18:0/20:5(5Z,8Z,11Z,14Z,17Z)); TG(20:4(5Z,8Z,11Z,14Z)/18:0/22:5(7Z,10Z,13Z,16Z,19Z)); TG(20:4(5Z,8Z,11Z,14Z)/18:0/22:6(4Z,7Z,10Z,13Z,16Z,19Z)); TG(20:4(5Z,8Z,11Z,14Z)/18:0/O-18:0); TG(20:4(5Z,8Z,11Z,14Z)/20:0/20:4(5Z,8Z,11Z,14Z)); TG(20:4(5Z,8Z,11Z,14Z)/20:0/22:2(13Z,16Z)); TG(20:4(5Z,8Z,11Z,14Z)/20:0/22:4(7Z,10Z,13Z,16Z)); TG(20:4(5Z,8Z,11Z,14Z)/20:0/22:5(4Z,7Z,10Z,13Z,16Z)); TG(20:4(5Z,8Z,11Z,14Z)/20:0/18:3(9Z,12Z,15Z)); TG(20:4(5Z,8Z,11Z,14Z)/20:0/18:4(6Z,9Z,12Z,15Z)); TG(20:4(5Z,8Z,11Z,14Z)/20:0/20:4(8Z,11Z,14Z,17Z)); TG(20:4(5Z,8Z,11Z,14Z)/20:0/20:5(5Z,8Z,11Z,14Z,17Z)); TG(20:4(5Z,8Z,11Z,14Z)/20:0/22:5(7Z,10Z,13Z,16Z,19Z)); TG(20:4(5Z,8Z,11Z,14Z)/20:0/22:6(4Z,7Z,10Z,13Z,16Z,19Z)); TG(20:4(5Z,8Z,11Z,14Z)/20:0/O-18:0); TG(20:4(5Z,8Z,11Z,14Z)/22:0/20:4(5Z,8Z,11Z,14Z)); TG(20:4(5Z,8Z,11Z,14Z)/22:0/22:2(13Z,16Z)); TG(20:4(5Z,8Z,11Z,14Z)/22:0/22:4(7Z,10Z,13Z,16Z)); TG(20:4(5Z,8Z,11Z,14Z)/22:0/22:5(4Z,7Z,10Z,13Z,16Z)); TG(20:4(5Z,8Z,11Z,14Z)/22:0/18:3(9Z,12Z,15Z)); TG(20:4(5Z,8Z,11Z,14Z)/22:0/18:4(6Z,9Z,12Z,15Z)); TG(20:4(5Z,8Z,11Z,14Z)/22:0/20:4(8Z,11Z,14Z,17Z)); TG(20:4(5Z,8Z,11Z,14Z)/22:0/20:5(5Z,8Z,11Z,14Z,17Z)); TG(20:4(5Z,8Z,11Z,14Z)/22:0/22:5(7Z,10Z,13Z,16Z,19Z)); TG(20:4(5Z,8Z,11Z,14Z)/22:0/22:6(4Z,7Z,10Z,13Z,16Z,19Z)); TG(20:4(5Z,8Z,11Z,14Z)/22:0/O-18:0); TG(20:4(5Z,8Z,11Z,14Z)/24:0/20:4(5Z,8Z,11Z,14Z)); TG(20:4(5Z,8Z,11Z,14Z)/24:0/22:2(13Z,16Z)); TG(20:4(5Z,8Z,11Z,14Z)/24:0/22:4(7Z,10Z,13Z,16Z)); TG(20:4(5Z,8Z,11Z,14Z)/24:0/22:5(4Z,7Z,10Z,13Z,16Z)); TG(20:4(5Z,8Z,11Z,14Z)/24:0/18:3(9Z,12Z,15Z)); TG(20:4(5Z,8Z,11Z,14Z)/24:0/18:4(6Z,9Z,12Z,15Z)); TG(20:4(5Z,8Z,11Z,14Z)/24:0/20:4(8Z,11Z,14Z,17Z)); TG(20:4(5Z,8Z,11Z,14Z)/24:0/20:5(5Z,8Z,11Z,14Z,17Z)); TG(20:4(5Z,8Z,11Z,14Z)/24:0/22:5(7Z,10Z,13Z,16Z,19Z)); TG(20:4(5Z,8Z,11Z,14Z)/24:0/22:6(4Z,7Z,10Z,13Z,16Z,19Z)); TG(20:4(5Z,8Z,11Z,14Z)/24:0/O-18:0); TG(20:4(5Z,8Z,11Z,14Z)/14:1(9Z)/20:4(5Z,8Z,11Z,14Z)); TG(20:4(5Z,8Z,11Z,14Z)/14:1(9Z)/22:2(13Z,16Z)); TG(20:4(5Z,8Z,11Z,14Z)/14:1(9Z)/22:4(7Z,10Z,13Z,16Z)); TG(20:4(5Z,8Z,11Z,14Z)/14:1(9Z)/22:5(4Z,7Z,10Z,13Z,16Z)); TG(20:4(5Z,8Z,11Z,14Z)/14:1(9Z)/18:3(9Z,12Z,15Z)); TG(20:4(5Z,8Z,11Z,14Z)/14:1(9Z)/18:4(6Z,9Z,12Z,15Z)); TG(20:4(5Z,8Z,11Z,14Z)/14:1(9Z)/20:4(8Z,11Z,14Z,17Z)); TG(20:4(5Z,8Z,11Z,14Z)/14:1(9Z)/20:5(5Z,8Z,11Z,14Z,17Z)); TG(20:4(5Z,8Z,11Z,14Z)/14:1(9Z)/22:5(7Z,10Z,13Z,16Z,19Z)); TG(20:4(5Z,8Z,11Z,14Z)/14:1(9Z)/22:6(4Z,7Z,10Z,13Z,16Z,19Z)); TG(20:4(5Z,8Z,11Z,14Z)/14:1(9Z)/O-18:0); TG(20:4(5Z,8Z,11Z,14Z)/16:1(9Z)/20:4(5Z,8Z,11Z,14Z)); TG(20:4(5Z,8Z,11Z,14Z)/16:1(9Z)/22:2(13Z,16Z)); TG(20:4(5Z,8Z,11Z,14Z)/16:1(9Z)/22:4(7Z,10Z,13Z,16Z)); TG(20:4(5Z,8Z,11Z,14Z)/16:1(9Z)/22:5(4Z,7Z,10Z,13Z,16Z)); TG(20:4(5Z,8Z,11Z,14Z)/16:1(9Z)/18:3(9Z,12Z,15Z)); TG(20:4(5Z,8Z,11Z,14Z)/16:1(9Z)/18:4(6Z,9Z,12Z,15Z)); TG(20:4(5Z,8Z,11Z,14Z)/16:1(9Z)/20:4(8Z,11Z,14Z,17Z)); TG(20:4(5Z,8Z,11Z,14Z)/16:1(9Z)/20:5(5Z,8Z,11Z,14Z,17Z)); TG(20:4(5Z,8Z,11Z,14Z)/16:1(9Z)/22:5(7Z,10Z,13Z,16Z,19Z)); TG(20:4(5Z,8Z,11Z,14Z)/16:1(9Z)/22:6(4Z,7Z,10Z,13Z,16Z,19Z)); TG(20:4(5Z,8Z,11Z,14Z)/16:1(9Z)/O-18:0); TG(20:4(5Z,8Z,11Z,14Z)/18:1(11Z)/22:2(13Z,16Z)); TG(20:4(5Z,8Z,11Z,14Z)/18:1(11Z)/22:4(7Z,10Z,13Z,16Z)); TG(20:4(5Z,8Z,11Z,14Z)/18:1(11Z)/22:5(4Z,7Z,10Z,13Z,16Z)); TG(20:4(5Z,8Z,11Z,14Z)/18:1(11Z)/18:3(9Z,12Z,15Z)); TG(20:4(5Z,8Z,11Z,14Z)/18:1(11Z)/18:4(6Z,9Z,12Z,15Z)); TG(20:4(5Z,8Z,11Z,14Z)/18:1(11Z)/20:4(8Z,11Z,14Z,17Z)); TG(20:4(5Z,8Z,11Z,14Z)/18:1(11Z)/20:5(5Z,8Z,11Z,14Z,17Z)); TG(20:4(5Z,8Z,11Z,14Z)/18:1(11Z)/22:5(7Z,10Z,13Z,16Z,19Z)); TG(20:4(5Z,8Z,11Z,14Z)/18:1(11Z)/22:6(4Z,7Z,10Z,13Z,16Z,19Z)); TG(20:4(5Z,8Z,11Z,14Z)/18:1(11Z)/O-18:0); TG(20:4(5Z,8Z,11Z,14Z)/18:1(9Z)/20:4(5Z,8Z,11Z,14Z)); TG(20:4(5Z,8Z,11Z,14Z)/18:1(9Z)/22:2(13Z,16Z)); TG(20:4(5Z,8Z,11Z,14Z)/18:1(9Z)/22:4(7Z,10Z,13Z,16Z)); TG(20:4(5Z,8Z,11Z,14Z)/18:1(9Z)/22:5(4Z,7Z,10Z,13Z,16Z)); TG(20:4(5Z,8Z,11Z,14Z)/18:1(9Z)/18:4(6Z,9Z,12Z,15Z)); TG(20:4(5Z,8Z,11Z,14Z)/18:1(9Z)/20:4(8Z,11Z,14Z,17Z))